One subsystem of bin33.mdl (vicru93/Community-scale-metabolic-modelling-in-AD), a genome-scale metabolic model of an organism or community that the file does not name: 12 reactions and 19 genes.
The model file names no subsystems; reactions are grouped by the subsystem or pathway that their identifiers have in BiGG, VMH, KEGG or MetaCyc, so a group may be only a fragment of its pathway.

reaction | equation | compartment | EC | gene rule | PMID
Succinate-semialdehyde:NADP+ oxidoreductase | H2O + NADP + 4-Oxobutanoate => NADPH + Succinate + 2 H+ | cytosol | 1.2.1.16, 1.2.1.79 | bin33.fa_assembly.RAST.CDS.1361 and bin33.fa_assembly.RAST.CDS.1361_mRNA | -
Carbon-dioxide:ammonia ligase (ADP-forming,carbamate-phosphorylating) | H2O + 2 ATP + CO2 + NH3 => 2 ADP + Phosphate + 3 H+ + Carbamoylphosphate | cytosol | 6.3.4.16 | bin33.fa_assembly.RAST.CDS.1848 and bin33.fa_assembly.RAST.CDS.1848_mRNA | -
L-Alanine:NAD+ oxidoreductase (deaminating) | H2O + NAD + L-Alanine <=> NADH + NH3 + Pyruvate + H+ | cytosol | 1.4.1.1 | bin33.fa_assembly.RAST.CDS.1407 and bin33.fa_assembly.RAST.CDS.1640 and bin33.fa_assembly.RAST.CDS.1407_mRNA and bin33.fa_assembly.RAST.CDS.1640_mRNA | -
L-aspartate:L-glutamine amido-ligase (AMP-forming) | H2O + ATP + L-Aspartate + L-Glutamine => PPi + AMP + L-Glutamate + 2 H+ + L-Asparagine | cytosol | 6.3.5.4 | bin33.fa_assembly.RAST.CDS.1949 | -
L-glutamine:D-fructose-6-phosphate isomerase (deaminating) | L-Glutamine + D-fructose-6-phosphate <=> L-Glutamate + D-Glucosamine phosphate | cytosol | 2.6.1.16 | bin33.fa_assembly.RAST.CDS.1408 and bin33.fa_assembly.RAST.CDS.1408_mRNA | -
L-Glutamate:NAD+ oxidoreductase (deaminating) | H2O + NAD + L-Glutamate <=> NADH + NH3 + 2-Oxoglutarate + H+ | cytosol | 1.4.1.2, 1.4.1.4, 1.4.1.3 | bin33.fa_assembly.RAST.CDS.266 and bin33.fa_assembly.RAST.CDS.266_mRNA | -
L-Glutamate:NADP+ oxidoreductase (deaminating) | H2O + NADP + L-Glutamate <=> NADPH + NH3 + 2-Oxoglutarate + H+ | cytosol | 1.4.1.4, 1.4.1.3 | bin33.fa_assembly.RAST.CDS.1617_mRNA and bin33.fa_assembly.RAST.CDS.1617 | -
L-Glutamate:ammonia ligase (ADP-forming) | ATP + NH3 + L-Glutamate => ADP + Phosphate + L-Glutamine + H+ | cytosol | 6.3.1.2 | bin33.fa_assembly.RAST.CDS.1916_mRNA and bin33.fa_assembly.RAST.CDS.1916 | -
L-Aspartate:2-oxoglutarate aminotransferase | L-Glutamate + Oxaloacetate => 2-Oxoglutarate + L-Aspartate | cytosol | 2.6.1.1 | - | -
L-Citrulline:L-aspartate ligase (AMP-forming) | ATP + L-Aspartate + Citrulline => PPi + AMP + 2 H+ + L-Argininosuccinate | cytosol | 6.3.4.5 | - | -
2-(Nomega-L-arginino)succinate arginine-lyase (fumarate-forming) | L-Argininosuccinate => L-Arginine + Fumarate | cytosol | 4.3.2.1 | - | -
L-Asparagine amidohydrolase | H2O + L-Asparagine => NH3 + L-Aspartate | cytosol | 3.5.1.1, 3.5.1.38 | bin33.fa_assembly.RAST.CDS.494 and bin33.fa_assembly.RAST.CDS.494_mRNA | -

Genes: bin33.fa_assembly.RAST.CDS.1361, bin33.fa_assembly.RAST.CDS.1361_mRNA, bin33.fa_assembly.RAST.CDS.1949, bin33.fa_assembly.RAST.CDS.1408, bin33.fa_assembly.RAST.CDS.1408_mRNA, bin33.fa_assembly.RAST.CDS.266, bin33.fa_assembly.RAST.CDS.266_mRNA, bin33.fa_assembly.RAST.CDS.1916_mRNA, bin33.fa_assembly.RAST.CDS.1916, bin33.fa_assembly.RAST.CDS.1848, bin33.fa_assembly.RAST.CDS.1848_mRNA, bin33.fa_assembly.RAST.CDS.1617_mRNA, bin33.fa_assembly.RAST.CDS.1617, bin33.fa_assembly.RAST.CDS.1407, bin33.fa_assembly.RAST.CDS.1640, bin33.fa_assembly.RAST.CDS.1407_mRNA, bin33.fa_assembly.RAST.CDS.1640_mRNA, bin33.fa_assembly.RAST.CDS.494, bin33.fa_assembly.RAST.CDS.494_mRNA

Subsystem: Alanine, aspartate and glutamate metabolism